cytochrome c biogenesis (system I type) in an organism or community that the file does not name
Subsystem of 4_gapfilling_aucome (AuReMe/MeneVal), a genome-scale metabolic model of an organism or community that the file does not name. It holds 3 reactions and 3 genes.

1. RXN-21407
   protoheme [cytosol] + a CcmCDE complex [cytosol] + an oxidized unknown electron carrier [cytosol] + H+ [cytosol] => a heme(III)-bound CcmCDE complex [extracellular] + a reduced unknown one electron carrier [cytosol]
   Genes: c2734

2. RXN-21422
   an apo-[c-type cytochrome] with reduced L-cysteine residues + a CcmH protein with an internal disulfide bridge => an apo-[c-type cytochrome]--CcmH disulfide  (cytosol)
   Genes: c2731

3. RXN-21423
   an apo-[c-type cytochrome]--CcmH disulfide + a heme(III)-bound CcmE protein => a CcmE-[c-type cytochrome--CcmH disulfide] complex  (cytosol)
   Genes: c2733